Cardiolipin Biosynthesis CL(i-12:0/i-19:0/a-17:0/i-20:0) (SMP0053392, PW054300)

Organism: Homo sapiens
Category: Disease

Description
Cardiolipin (CL) is an important component of the inner mitochondrial membrane where it constitutes about 20% of the total lipid composition. It is essential for the optimal function of numerous enzymes that are involved in mitochondrial energy metabolism. (Wikipedia) Cardiolipin biosynthesis occurs mainly in the mitochondria, but there also exists an alternative synthesis route for CDP-diacylglycerol that takes place in the endoplasmic reticulum. This second route may supplement this pathway. All membrane-localized enzymes are coloured dark green in the image. First, dihydroxyacetone phosphate (or glycerone phosphate) from glycolysis is used by the cytosolic enzyme glycerol-3-phosphate dehydrogenase [NAD(+)] to synthesize sn-glycerol 3-phosphate. Second, the mitochondrial outer membrane enzyme glycerol-3-phosphate acyltransferase esterifies an acyl-group to the sn-1 position of sn-glycerol 3-phosphate to form 1-acyl-sn-glycerol 3-phosphate (lysophosphatidic acid or LPA). Third, the enzyme 1-acyl-sn-glycerol-3-phosphate acyltransferase converts LPA into phosphatidic acid (PA or 1,2-diacyl-sn-glycerol 3-phosphate) by esterifying an acyl-group to the sn-2 position of the glycerol backbone. PA is then transferred to the inner mitochondrial membrane to continue cardiolipin synthesis. Fourth, magnesium-dependent phosphatidate cytidylyltransferase catalyzes the conversion of PA into CDP-diacylglycerol. Fifth, CDP-diacylglycerol--glycerol-3-phosphate 3-phosphatidyltransferase synthesizes phosphatidylglycerophosphate (PGP). Sixth, phosphatidylglycerophosphatase and protein-tyrosine phosphatase dephosphorylates PGP to form phosphatidylglycerol (PG). Last, cardiolipin synthase catalyzes the synthesis of cardiolipin by transferring a phosphatidyl group from a second CDP-diacylglycerol to PG. It requires a divalent metal cation cofactor. Newly synthesized cardiolipins undergo remodeling, a process carried out by the enzyme tafazzin. A mutated tafazzin gene disrupts this post-synthetic remodeling and causes Barth syndrome (BTHS), an X-linked human disease (PMID: 16973164). BTHS patients seem to lack acyl specificity and consequently, many potential cardiolipin species can exist (PMID: 16226238).

Reactions and transport
1. NADH + Dihydroxyacetone phosphate + Hydrogen Ion => NAD + Glycerol 3-phosphate; enzyme: Glycerol-3-phosphate dehydrogenase [NAD(+)], cytoplasmic (GPD1)
2. Isododecanoyl-CoA + Glycerol 3-phosphate => Coenzyme A + LPA(i-12:0/0:0); enzyme: Glycerol-3-phosphate acyltransferase 1, mitochondrial (GPAM)
3. LPA(i-12:0/0:0) + Isononadecanoyl-CoA => Coenzyme A + PA(i-12:0/i-19:0); enzyme: 1-acyl-sn-glycerol-3-phosphate acyltransferase epsilon (AGPAT5)
4. Cytidine triphosphate + PA(i-12:0/i-19:0) => CDP-DG(i-12:0/i-19:0) + Pyrophosphate; enzyme: Phosphatidate cytidylyltransferase 2 (CDS2); EC 2.7.7.41
5. CDP-DG(i-12:0/i-19:0) + Glycerol 3-phosphate => Cytidine monophosphate + PGP(i-12:0/i-19:0); enzyme: CDP-diacylglycerol--glycerol-3-phosphate 3-phosphatidyltransferase, mitochondrial (PGS1); EC 2.7.8.5
6. Water + PGP(i-12:0/i-19:0) => PG(i-12:0/i-19:0) + Phosphate; enzyme: Phosphatidylglycerophosphatase and protein-tyrosine phosphatase 1 (PTPMT1)
7. CDP-DG(a-17:0/i-20:0) + PG(i-12:0/i-19:0) => Cytidine monophosphate + CL(i-12:0/i-19:0/a-17:0/i-20:0); enzyme: Cardiolipin synthase (CRLS1)

Linked pathways
Glycolysis via Dihydroxyacetone phosphate

Proteins
Phosphatidate cytidylyltransferase 2 (CDS2, O95674); Cardiolipin synthase (CRLS1, Q9UJA2); CDP-diacylglycerol--glycerol-3-phosphate 3-phosphatidyltransferase, mitochondrial (PGS1, Q32NB8); Glycerol-3-phosphate acyltransferase 1, mitochondrial (GPAM, Q9HCL2); Glycerol-3-phosphate dehydrogenase [NAD(+)], cytoplasmic (GPD1, P21695); Phosphatidylglycerophosphatase and protein-tyrosine phosphatase 1 (PTPMT1, Q8WUK0); 1-acyl-sn-glycerol-3-phosphate acyltransferase epsilon (AGPAT5, Q9NUQ2)

Metabolites
CDP-DG(a-17:0/i-20:0); CDP-DG(i-12:0/i-19:0); CL(i-12:0/i-19:0/a-17:0/i-20:0); Coenzyme A; Cytidine monophosphate; Cytidine triphosphate; Dihydroxyacetone phosphate; Glycerol 3-phosphate; Hydrogen Ion; Isododecanoyl-CoA; Isononadecanoyl-CoA; LPA(i-12:0/0:0); NAD; NADH; PA(i-12:0/i-19:0); PG(i-12:0/i-19:0); PGP(i-12:0/i-19:0); Phosphate; Pyrophosphate; Water

References
PMID 16678169, PMID 21173190, PMID 22409430, PMID 18238778, PMID 16460752, PMID 24549054, PMID 7772607, PMID 14702039, PMID 17974005